O-Antigen nucleotide sugar biosynthesis - Pediococcus pentosaceus SL4
KEGG pathway ppen00541
Organism: Pediococcus pentosaceus SL4 (Prokaryotes > Bacteria > Bacilli > Pediococcus)
Derived from the reference map by orthology, which does not show that the pathway is active here.
Class: Metabolism > Glycan biosynthesis and metabolism

## Reactions
* UDP-N-acetyl-alpha-D-glucosamine <=> UDP-N-acetyl-D-mannosamine (R00420, EC 5.1.3.14). Catalysed by UDP-N-acetylglucosamine 2-epimerase (non-hydrolysing): T256_03215.
* N-Acetylneuraminate => N-Acetyl-D-mannosamine. N-Acetylneuraminate <=> N-Acetyl-D-mannosamine + Pyruvate (R01811, EC 4.1.3.3). Catalysed by N-acetylneuraminate lyase: T256_00905.
* D-Glucose 1-phosphate <=> UDP-glucose. UTP + D-Glucose 1-phosphate <=> Diphosphate + UDP-glucose (R00289, EC 2.7.7.9). Catalysed by UTP--glucose-1-phosphate uridylyltransferase: T256_02330.
* N-Acetyl-alpha-D-glucosamine 1-phosphate => UDP-N-acetyl-alpha-D-glucosamine. UTP + N-Acetyl-alpha-D-glucosamine 1-phosphate <=> Diphosphate + UDP-N-acetyl-alpha-D-glucosamine (R00416, EC 2.7.7.23). Catalysed by bifunctional UDP-N-acetylglucosamine pyrophosphorylase / glucosamine-1-phosphate N-acetyltransferase: glmU (T256_01555).
